# Metabolic pathways - Arthrobacter sp. YN (part 7 of 8)
KEGG pathway arn01100
Organism: Arthrobacter sp. YN (Prokaryotes > Bacteria > Actinomycetota > Arthrobacter)
The steps and any description are KEGG's general ones. This genome's genes are matched to them by orthology.
Only part of this genome's gene assignments is listed here.

[Further reactions]
  Undecaprenyl-diphospho-N-acetylmuramoyl-L-alanyl-D-glutamyl-meso-2,6-diaminopimeloyl-D-alanyl-D-alanine <=> Undecaprenyl-diphospho-N-acetylmuramoyl-(N-acetylglucosamine)-L-alanyl-D-glutamyl-meso-2,6-diaminopimeloyl-D-alanyl-D-alanine. Undecaprenyl-diphospho-N-acetylmuramoyl-L-alanyl-D-glutamyl-meso-2,6-diaminopimeloyl-D-alanyl-D-alanine + UDP-N-acetyl-alpha-D-glucosamine <=> Undecaprenyl-diphospho-N-acetylmuramoyl-(N-acetylglucosamine)-L-alanyl-D-glutamyl-meso-2,6-diaminopimeloyl-D-alanyl-D-alanine + UDP (R05032, EC 2.4.1.227). Catalysed by UDP-N-acetylglucosamine--N-acetylmuramyl-(pentapeptide) pyrophosphoryl-undecaprenol N-acetylglucosamine transferase: murG (CGK93_08830).
  Sucrose <=> D-Glucose + D-Fructose. Sucrose + H2O <=> D-Fructose + D-Glucose (R00801, EC 3.2.1.20, 3.2.1.26). Catalysed by alpha-glucosidase: CGK93_04675, CGK93_17125, CGK93_23260; beta-fructofuranosidase: CGK93_04910, CGK93_11655, CGK93_17690.
  D-Glucose <=> Sucrose. D-Glucose + Levan <=> Sucrose + Levan (R05140, EC 2.4.1.10). Catalysed by levansucrase: CGK93_07280.
  alpha,alpha-Trehalose <=> D-Glucose. alpha,alpha-Trehalose + Orthophosphate <=> D-Glucose + beta-D-Glucose 1-phosphate (R02727, EC 2.4.1.64). Catalysed by alpha,alpha-trehalose phosphorylase: CGK93_01750.
  UDP-glucose <=> alpha,alpha'-Trehalose 6-phosphate. UDP-glucose + alpha-D-Glucose 6-phosphate <=> UDP + alpha,alpha'-Trehalose 6-phosphate (R02737, EC 2.4.1.15). Catalysed by trehalose 6-phosphate synthase: CGK93_04725.
  alpha,alpha'-Trehalose 6-phosphate <=> alpha,alpha-Trehalose. alpha,alpha'-Trehalose 6-phosphate + H2O <=> alpha,alpha-Trehalose + Orthophosphate (R02778, EC 3.1.3.12). Catalysed by trehalose 6-phosphate phosphatase: otsB (CGK93_04720).
  Cellobiose <=> D-Glucose. Cellobiose + H2O <=> 2 D-Glucose (R00306, EC 3.2.1.21). Catalysed by beta-glucosidase: CGK93_03435; beta-glucosidase: CGK93_00580, CGK93_10020, CGK93_10435, CGK93_16835.
  Cellodextrin <=> Cellobiose. Cellodextrin + (n-2) H2O <=> (n-2) D-Glucose + Cellobiose (R02887, EC 3.2.1.21). Catalysed by beta-glucosidase: CGK93_03435; beta-glucosidase: CGK93_00580, CGK93_10020, CGK93_10435, CGK93_16835.
  beta-D-Glucoside <=> D-Glucose. beta-D-Glucoside + H2O <=> D-Glucose + ROH (R03527, EC 3.2.1.21). Catalysed by beta-glucosidase: CGK93_03435; beta-glucosidase: CGK93_00580, CGK93_10020, CGK93_10435, CGK93_16835.
  5-Dehydro-4-deoxy-D-glucarate <=> 2,5-Dioxopentanoate. 5-Dehydro-4-deoxy-D-glucarate <=> 2,5-Dioxopentanoate + H2O + CO2 (R02279, EC 4.2.1.41). Catalysed by 5-dehydro-4-deoxyglucarate dehydratase: CGK93_18635.
  L-Xylulose <=> L-Xylulose 1-phosphate. ATP + L-Xylulose <=> ADP + L-Xylulose 1-phosphate (R01902, EC 2.7.1.5). Catalysed by rhamnulokinase: CGK93_20795.
  L-Arabinose <=> L-Ribulose (R01761, EC 5.3.1.4). Catalysed by L-arabinose isomerase: CGK93_20760.
  O-Succinyl-L-homoserine <=> 2-Oxobutanoate. O-Succinyl-L-homoserine + H2O <=> 2-Oxobutanoate + Succinate + Ammonia (R00999, EC 2.5.1.48). Catalysed by cystathionine gamma-synthase: CGK93_04515, CGK93_17270.
  O-Succinyl-L-homoserine <=> L-Homocysteine. O-Succinyl-L-homoserine + Hydrogen sulfide <=> L-Homocysteine + Succinate (R01288, EC 2.5.1.48, 2.5.1.-). Catalysed by cystathionine gamma-synthase: CGK93_04515, CGK93_17270; O-succinylhomoserine sulfhydrylase: CGK93_20505.
  Toluate <=> cis-1,2-Dihydroxy-4-methylcyclohexa-3,5-diene-1-carboxylate. Toluate + Oxygen + NADPH + H+ <=> cis-1,2-Dihydroxy-4-methylcyclohexa-3,5-diene-1-carboxylate + NADP+ (R05291, EC 1.14.12.-). Catalysed by benzoate/toluate 1,2-dioxygenase subunit alpha: benA; benzoate/toluate 1,2-dioxygenase subunit beta: benB.
  cis-1,2-Dihydroxy-4-methylcyclohexa-3,5-diene-1-carboxylate <=> 4-Methylcatechol. cis-1,2-Dihydroxy-4-methylcyclohexa-3,5-diene-1-carboxylate + NADP+ <=> 4-Methylcatechol + CO2 + NADPH + H+ (R05293, EC 1.3.1.67). Catalysed by dihydroxycyclohexadiene carboxylate dehydrogenase: benD.
  (Indol-3-yl)acetamide <=> Indole-3-acetate. (Indol-3-yl)acetamide + H2O <=> Indole-3-acetate + Ammonia (R03096, EC 3.5.1.4). Catalysed by amidase: CGK93_00675, CGK93_04465, CGK93_10575, CGK93_20105.
  3-Oxoadipyl-CoA <=> 3-Oxoadipate. Succinyl-CoA + 3-Oxoadipate <=> Succinate + 3-Oxoadipyl-CoA (R02990, EC 2.8.3.6). Catalysed by 3-oxoadipate CoA-transferase, alpha subunit: CGK93_22655; 3-oxoadipate CoA-transferase, beta subunit: CGK93_22650.
  3-Oxoadipate <=> 2-Maleylacetate. 3-Oxoadipate + NAD+ <=> 2-Maleylacetate + NADH + H+ (R02988, EC 1.3.1.32). Catalysed by maleylacetate reductase: CGK93_11110.
  3-Oxoadipate <=> 2-Maleylacetate. 3-Oxoadipate + NADP+ <=> 2-Maleylacetate + NADPH + H+ (R02989, EC 1.3.1.32). Catalysed by maleylacetate reductase: CGK93_11110.
  L-Formylkynurenine <=> Formylanthranilate. L-Formylkynurenine + H2O <=> Formylanthranilate + L-Alanine (R03936, EC 3.7.1.3). Catalysed by kynureninase: CGK93_12020.
  Anthranilate <=> L-Kynurenine. L-Kynurenine + H2O <=> Anthranilate + L-Alanine (R00987, EC 3.7.1.3). Catalysed by kynureninase: CGK93_12020.
  3-Hydroxyanthranilate <=> Cinnavalininate. 2 3-Hydroxyanthranilate + 4 Oxygen <=> Cinnavalininate + 2 Superoxide + 2 Hydrogen peroxide + 2 H+ (R02670, EC 1.11.1.6). Catalysed by catalase: CGK93_11385, CGK93_17385.
  Nicotinate D-ribonucleotide <=> Nicotinate. Nicotinate D-ribonucleotide + Diphosphate + ADP + Orthophosphate <=> Nicotinate + 5-Phospho-alpha-D-ribose 1-diphosphate + ATP + H2O + H+ (R01724, EC 6.3.4.21). Catalysed by nicotinate phosphoribosyltransferase: CGK93_14985.
  Nicotinate <=> Nicotinamide. Nicotinamide + H2O <=> Nicotinate + Ammonia (R01268, EC 3.5.1.19). Catalysed by nicotinamidase/pyrazinamidase: CGK93_14990.
  Nicotinate D-ribonucleotide <=> Deamino-NAD+. Deamino-NAD+ + H2O <=> AMP + Nicotinate D-ribonucleotide (R03004, EC 3.6.1.22). Catalysed by NAD+ diphosphatase: CGK93_15805.
  Nicotinate D-ribonucleotide <=> Nicotinate D-ribonucleoside. Nicotinate D-ribonucleotide + H2O <=> Nicotinate D-ribonucleoside + Orthophosphate (R03346, EC 3.1.3.5). Catalysed by 5'-nucleotidase: CGK93_02900.
  Nicotinate D-ribonucleoside <=> Nicotinate. Nicotinate D-ribonucleoside + Orthophosphate <=> Nicotinate + alpha-D-Ribose 1-phosphate + H+ (R02295, EC 2.4.2.1). Catalysed by purine-nucleoside phosphorylase: CGK93_07285.
  NAD+ <=> NADP+. ATP + NAD+ <=> ADP + NADP+ (R00104, EC 2.7.1.23). Catalysed by NAD+ kinase: CGK93_08540.
  NAD+ <=> NADP+. NADPH + NAD+ + H+ <=> NADP+ + NADH + H+ (R13176, EC 7.1.1.1). Catalysed by proton-translocating NAD(P)+ transhydrogenase subunit alpha: CGK93_22545, CGK93_22550; proton-translocating NAD(P)+ transhydrogenase subunit beta: CGK93_22540.
  dGDP <=> dGTP. dGTP + Pyruvate <=> dGDP + Phosphoenolpyruvate (R01858, EC 2.7.1.40). Catalysed by pyruvate kinase: pyk.
  dGDP <=> dGMP. ATP + dGMP <=> ADP + dGDP (R02090, EC 2.7.4.8). Catalysed by guanylate kinase: CGK93_13145.
  dCDP <=> dCMP. ATP + dCMP <=> ADP + dCDP (R01665, EC 2.7.4.25). Catalysed by CMP/dCMP kinase: cmk.
  Links Enzyme N6-(lipoyl)lysine + 4-Methyl-2-oxopentanoate and [Dihydrolipoyllysine-residue (2-methylpropanoyl)transferase] S-(3-methylbutanoyl)dihydrolipoyllysine. 4-Methyl-2-oxopentanoate + Enzyme N6-(lipoyl)lysine <=> [Dihydrolipoyllysine-residue (2-methylpropanoyl)transferase] S-(3-methylbutanoyl)dihydrolipoyllysine + CO2 (R01702, EC 1.2.4.4). Catalysed by 2-oxoisovalerate dehydrogenase E1 component subunit alpha: pdhA, CGK93_14835; 2-oxoisovalerate dehydrogenase E1 component subunit beta: CGK93_07875, CGK93_14840, CGK93_17805, CGK93_21675.
  L-Alanine <=> Pyruvate. L-Alanine + NAD+ + H2O <=> Pyruvate + Ammonia + NADH + H+ (R00396, EC 1.4.1.1). Catalysed by alanine dehydrogenase: ald (CGK93_21555).
  L-Alanine <=> D-Alanine (R00401, EC 5.1.1.1). Catalysed by alanine racemase: alr (CGK93_06460), alr (CGK93_16500).
  (1R,6S)-1,6-Dihydroxycyclohexa-2,4-diene-1-carboxylate <=> Benzoate. Benzoate + NADPH + H+ + Oxygen <=> (1R,6S)-1,6-Dihydroxycyclohexa-2,4-diene-1-carboxylate + NADP+ (R05622, EC 1.14.12.10). Catalysed by benzoate/toluate 1,2-dioxygenase subunit alpha: benA; benzoate/toluate 1,2-dioxygenase subunit beta: benB.
  2,3-Dihydroxytoluene <=> 2-Hydroxy-6-keto-2,4-heptadienoate. 2,3-Dihydroxytoluene + Oxygen <=> 2-Hydroxy-6-keto-2,4-heptadienoate (R04089, EC 1.13.11.2). Catalysed by catechol 2,3-dioxygenase: CGK93_11850; catechol 2,3-dioxygenase: CGK93_14415.
  4-Guanidinobutanamide <=> 4-Guanidinobutanoate. 4-Guanidinobutanamide + H2O <=> 4-Guanidinobutanoate + Ammonia (R03180, EC 3.5.1.4). Catalysed by amidase: CGK93_00675, CGK93_04465, CGK93_10575, CGK93_20105.
  L-Arginine <=> D-Arginine (R00567, EC 5.1.1.10). Catalysed by amino-acid racemase: alr.
  Indole <=> L-Tryptophan. L-Serine + Indole <=> L-Tryptophan + H2O (R00674, EC 4.2.1.20). Catalysed by tryptophan synthase alpha chain: CGK93_09655; tryptophan synthase beta chain: trpB.
  3-Dehydroshikimate <=> Shikimate. Shikimate + NAD+ <=> 3-Dehydroshikimate + NADH + H+ (R06847, EC 1.1.1.24). Catalysed by quinate/shikimate dehydrogenase (NAD+): CGK93_22695.
  Pyridoxal phosphate <=> Pyridoxamine phosphate. Pyridoxamine phosphate + H2O + Oxygen <=> Pyridoxal phosphate + Ammonia + Hydrogen peroxide (R00277, EC 1.4.3.5). Catalysed by pyridoxamine 5'-phosphate oxidase: CGK93_19985.
  Pyridoxamine phosphate <=> Pyridoxamine. ATP + Pyridoxamine <=> ADP + Pyridoxamine phosphate (R02493, EC 2.7.1.35). Catalysed by pyridoxine kinase: CGK93_03845.
  D-Glucono-1,5-lactone <=> beta-D-Glucose. beta-D-Glucose + NAD+ <=> D-Glucono-1,5-lactone + NADH + H+ (R01520, EC 1.1.1.47). Catalysed by glucose 1-dehydrogenase: CGK93_10695.
  D-Glucono-1,5-lactone <=> beta-D-Glucose. beta-D-Glucose + NADP+ <=> D-Glucono-1,5-lactone + NADPH + H+ (R01521, EC 1.1.1.47). Catalysed by glucose 1-dehydrogenase: CGK93_10695.
  D-Gluconic acid <=> 6-Phospho-D-gluconate. ATP + D-Gluconic acid <=> ADP + 6-Phospho-D-gluconate (R01737, EC 2.7.1.12). Catalysed by gluconokinase: CGK93_15725.
  2-Dehydro-3-deoxy-D-gluconate <=> (4S)-4,6-Dihydroxy-2,5-dioxohexanoate. 2-Dehydro-3-deoxy-D-gluconate + NAD+ <=> (4S)-4,6-Dihydroxy-2,5-dioxohexanoate + NADH + H+ (R01542, EC 1.1.1.127). Catalysed by 2-dehydro-3-deoxy-D-gluconate 5-dehydrogenase: CGK93_22345.
  O-Phospho-L-serine <=> L-Cysteine. O-Phospho-L-serine + Hydrogen sulfide <=> L-Cysteine + Orthophosphate (R07274, EC 2.5.1.47). Catalysed by cysteine synthase: cysK, CGK93_15250.
  Thiamine <=> 5-(2-Hydroxyethyl)-4-methylthiazole + 4-Amino-5-hydroxymethyl-2-methylpyrimidine. Thiamine + H2O <=> 4-Amino-5-hydroxymethyl-2-methylpyrimidine + 5-(2-Hydroxyethyl)-4-methylthiazole + H+ (R02133, EC 3.5.99.2). Catalysed by thiaminase (transcriptional activator TenA): CGK93_02555.
  4-Amino-5-aminomethyl-2-methylpyrimidine <=> 4-Amino-5-hydroxymethyl-2-methylpyrimidine. 4-Amino-5-aminomethyl-2-methylpyrimidine + H2O <=> 4-Amino-5-hydroxymethyl-2-methylpyrimidine + Ammonia (R09993, EC 3.5.99.2). Catalysed by thiaminase (transcriptional activator TenA): CGK93_02555.
  Androstenedione <=> Androsta-1,4-diene-3,17-dione. Androstenedione + Acceptor <=> Androsta-1,4-diene-3,17-dione + Reduced acceptor (R09884, EC 1.3.99.4). Catalysed by 3-oxosteroid 1-dehydrogenase: CGK93_19195.
  Thymine <=> Thymidine. Thymidine + Orthophosphate <=> Thymine + 2-Deoxy-D-ribose 1-phosphate (R01570, EC 2.4.2.4). Catalysed by thymidine phosphorylase: CGK93_06640.
  Thymidine <=> dTMP. ATP + Thymidine <=> ADP + dTMP (R01567, EC 2.7.1.21). Catalysed by thymidine kinase: CGK93_09140.
  Thymidine <=> dTMP. dTMP + H2O <=> Thymidine + Orthophosphate (R01569, EC 3.1.3.5). Catalysed by 5'-nucleotidase: CGK93_02900.
  3-Oxopimeloyl-CoA <=> Glutaryl-CoA. 3-Oxopimeloyl-CoA + CoA <=> Glutaryl-CoA + Acetyl-CoA (R05586, EC 2.3.1.16). Catalysed by acetyl-CoA acyltransferase: CGK93_09235.
  Biotin <=> Biotinyl-5'-AMP. ATP + Biotin <=> Diphosphate + Biotinyl-5'-AMP (R01074, EC 6.3.4.15). Catalysed by BirA family transcriptional regulator, biotin operon repressor / biotin---[acetyl-CoA-carboxylase] ligase: CGK93_07395.
  Biotinyl-5'-AMP <=> Holo-[carboxylase]. Biotinyl-5'-AMP + Apo-[carboxylase] <=> AMP + Holo-[carboxylase] (R05145, EC 6.3.4.15). Catalysed by BirA family transcriptional regulator, biotin operon repressor / biotin---[acetyl-CoA-carboxylase] ligase: CGK93_07395.
  (S)-Allantoin <=> (R)(-)-Allantoin (R03925, EC 5.1.99.3). Catalysed by allantoin racemase: CGK93_19000.
  (S)-Ureidoglycine <=> (S)-Ureidoglycolate. (S)-Ureidoglycine + H2O <=> (S)-Ureidoglycolate + Ammonia (R05554, EC 3.5.3.26). Catalysed by (S)-ureidoglycine aminohydrolase: CGK93_19115.
  Urea <=> Urea-1-carboxylate. ATP + Urea + HCO3- <=> ADP + Orthophosphate + Urea-1-carboxylate (R00774, EC 6.3.4.6). Catalysed by urea/guanidine carboxylase: uca (CGK93_01135).
  Urea-1-carboxylate <=> CO2. Urea-1-carboxylate + H2O <=> 2 CO2 + 2 Ammonia (R00005, EC 3.5.1.54). Catalysed by allophanate hydrolase: atzF (CGK93_01130).
  Urea <=> HCO3-. Urea + 2 H2O <=> HCO3- + 2 Ammonia (R13420, EC 3.5.1.5). Catalysed by urease subunit alpha: ureC (CGK93_01305); urease subunit beta: CGK93_01300; urease subunit gamma: CGK93_01295.
  HCO3- <=> CO2. HCO3- + H+ <=> CO2 + H2O (R10092, EC 4.2.1.1). Catalysed by carbonic anhydrase: CGK93_06850, CGK93_19225.
  ADP-glucose <=> alpha-Maltose 1-phosphate. ADP-glucose + D-Glucose 1-phosphate <=> ADP + alpha-Maltose 1-phosphate (R11530, EC 2.4.1.342). Catalysed by alpha-maltose-1-phosphate synthase: CGK93_12450.
  alpha-Maltose 1-phosphate <=> Amylose. alpha-Maltose 1-phosphate + Amylose(n) <=> Orthophosphate + Amylose(n+2) (R09994, EC 2.4.99.16). Catalysed by starch synthase (maltosyl-transferring): CGK93_04610.
  Starch <=> Dextrin. Starch <=> Dextrin + Maltose (R02112, EC 3.2.1.1). Catalysed by alpha-amylase: CGK93_01350; maltose alpha-D-glucosyltransferase / alpha-amylase: treS (CGK93_04615).
  Maltodextrin <=> Maltose. Maltodextrin + H2O <=> Maltose (R11262, EC 3.2.1.1). Catalysed by alpha-amylase: CGK93_01350; maltose alpha-D-glucosyltransferase / alpha-amylase: treS.
  Maltose <=> D-Glucose. Maltose + H2O <=> 2 D-Glucose (R00028, EC 3.2.1.20). Catalysed by alpha-glucosidase: CGK93_04675, CGK93_17125, CGK93_23260.
  Maltose <=> alpha,alpha-Trehalose (R01557, EC 5.4.99.16). Catalysed by maltose alpha-D-glucosyltransferase / alpha-amylase: treS.
  S-Adenosyl-L-homocysteine <=> S-Inosyl-L-homocysteine. S-Adenosyl-L-homocysteine + H2O <=> S-Inosyl-L-homocysteine + Ammonia (R00193, EC 3.5.4.28). Catalysed by 5-methylthioadenosine/S-adenosylhomocysteine deaminase: CGK93_10640.
  4a-Hydroxytetrahydrobiopterin <=> Dihydrobiopterin. 4a-Hydroxytetrahydrobiopterin <=> Dihydrobiopterin + H2O (R04734, EC 4.2.1.96). Catalysed by 4a-hydroxytetrahydrobiopterin dehydratase: CGK93_15925.
  Tetrahydrobiopterin <=> 7,8-Dihydrobiopterin. Tetrahydrobiopterin + NADP+ <=> 7,8-Dihydrobiopterin + NADPH + H+ (R11765, EC 1.5.1.3). Catalysed by dihydrofolate reductase: CGK93_17040.
  Naringenin 7-O-beta-D-glucoside <=> Naringin. Naringin + H2O <=> Naringenin 7-O-beta-D-glucoside + beta-L-Rhamnose (R13064, EC 3.2.1.40). Catalysed by alpha-L-rhamnosidase: CGK93_10015, CGK93_10440.
  Naringenin <=> Naringenin 7-O-beta-D-glucoside. Naringenin 7-O-beta-D-glucoside + H2O <=> Naringenin + beta-D-Glucose (R13081, EC 3.2.1.21). Catalysed by beta-glucosidase: CGK93_03435; beta-glucosidase: CGK93_00580, CGK93_10020, CGK93_10435, CGK93_16835.
  Tyramine <=> 4-Hydroxyphenylacetaldehyde. Tyramine + H2O + Oxygen <=> 4-Hydroxyphenylacetaldehyde + Ammonia + Hydrogen peroxide (R02382, EC 1.4.3.21). Catalysed by primary-amine oxidase: CGK93_20330.
  L-2,4-Diaminobutanoate <=> 1,3-Diaminopropane. L-2,4-Diaminobutanoate <=> 1,3-Diaminopropane + CO2 (R07650, EC 4.1.1.86). Catalysed by L-2,4-diaminobutyrate decarboxylase: CGK93_01525.
  1,3-Diaminopropane <=> 3-Aminopropanal. 1,3-Diaminopropane + Oxygen + H2O <=> 3-Aminopropanal + Ammonia + Hydrogen peroxide (R03139, EC 1.4.3.21). Catalysed by primary-amine oxidase: CGK93_20330.
  (S)-4-Hydroxymandelonitrile <=> Dhurrin. Dhurrin + H2O <=> (S)-4-Hydroxymandelonitrile + beta-D-Glucose (R10035, EC 3.2.1.21). Catalysed by beta-glucosidase: CGK93_03435; beta-glucosidase: CGK93_00580, CGK93_10020, CGK93_10435, CGK93_16835.
  Galactosylceramide <=> GM4. Galactosylceramide + N-Acetylneuraminate <=> GM4 + H2O (R04018, EC 3.2.1.18). Catalysed by sialidase-1: CGK93_03325.
  Reduced FMN <=> FMN. Reduced FMN + NADP+ <=> FMN + NADPH + H+ (R05706, EC 1.5.1.38). Catalysed by FMN reductase: CGK93_23030.
  2-Hydroxyhepta-2,4-dienedioate <=> 2,4-Dihydroxyhept-2-enedioate. 2-Hydroxyhepta-2,4-dienedioate + H2O <=> 2,4-Dihydroxyhept-2-enedioate (R06897, EC 4.2.1.-). Catalysed by 2-oxo-hept-3-ene-1,7-dioate hydratase: hpaH (CGK93_21740).
  2-Oxohept-3-enedioate <=> 2,4-Dihydroxyhept-2-enedioate. 2-Oxohept-3-enedioate + H2O <=> 2,4-Dihydroxyhept-2-enedioate (R04132, EC 4.2.1.-). Catalysed by 2-oxo-hept-3-ene-1,7-dioate hydratase: hpaH.
  L-Ribulose 5-phosphate <=> L-Ribulose. ATP + L-Ribulose <=> ADP + L-Ribulose 5-phosphate (R02439, EC 2.7.1.16). Catalysed by L-ribulokinase: araB.
  Formaldehyde <=> Formate. Formaldehyde + NAD+ + H2O <=> Formate + NADH + H+ (R00604, EC 1.2.1.46). Catalysed by glutathione-independent formaldehyde dehydrogenase: fdhA (CGK93_02450), CGK93_11400.
  5,6,7,8-Tetrahydromethanopterin + Formaldehyde <=> 5,10-Methylenetetrahydromethanopterin. 5,6,7,8-Tetrahydromethanopterin + Formaldehyde <=> 5,10-Methylenetetrahydromethanopterin + H2O (R08058, EC 4.2.1.147). Catalysed by 5,6,7,8-tetrahydromethanopterin hydro-lyase: fae (CGK93_03385).
  (GalNAc)2 (GlcA)1 (S)2 <=> DWA-2. G12336 + H2O <=> DWA-2 + N-Acetylgalactosamine 4-sulfate (R07825, EC 3.2.1.35). Catalysed by hyaluronoglucosaminidase: CGK93_00065.
  D-Galacturonate <=> D-Galactaro-1,5-lactone. D-Galacturonate + NAD+ <=> D-Galactaro-1,5-lactone + NADH + H+ (R10841, EC 1.1.1.203). Catalysed by uronate dehydrogenase: CGK93_02710, CGK93_22020.
  D-Galactaro-1,4-lactone <=> 5-Dehydro-4-deoxy-D-glucarate (R10847, EC 5.5.1.27). Catalysed by D-galactarolactone cycloisomerase: CGK93_10790.
  Dopamine <=> 3,4-Dihydroxyphenylacetaldehyde. Dopamine + H2O + Oxygen <=> 3,4-Dihydroxyphenylacetaldehyde + Ammonia + Hydrogen peroxide (R04300, EC 1.4.3.21). Catalysed by primary-amine oxidase: CGK93_20330.
  5-Oxoproline <=> L-Glutamate. ATP + 5-Oxoproline + 2 H2O <=> ADP + Orthophosphate + L-Glutamate (R00251, EC 3.5.2.9). Catalysed by 5-oxoprolinase (ATP-hydrolysing) subunit A: CGK93_00325, CGK93_02005.
  Propanoate <=> Propanoyl-CoA. ATP + Propanoate + CoA <=> AMP + Diphosphate + Propanoyl-CoA (R00925, EC 6.2.1.1). Catalysed by acetyl-CoA synthetase: CGK93_02595, acs.
  D-Tagatose 6-phosphate <=> D-Tagatose 1,6-bisphosphate. D-Tagatose 6-phosphate + ATP <=> D-Tagatose 1,6-bisphosphate + ADP (R03236, EC 2.7.1.11). Catalysed by ATP-dependent phosphofructokinase / diphosphate-dependent phosphofructokinase: CGK93_16960.
  D-Tagatose 1,6-bisphosphate <=> D-Glyceraldehyde 3-phosphate. D-Tagatose 1,6-bisphosphate <=> Glycerone phosphate + D-Glyceraldehyde 3-phosphate (R01069, EC 4.1.2.40). Catalysed by tagatose 1,6-diphosphate aldolase GatY/KbaY: CGK93_01475.
  myo-Inositol 4-phosphate <=> myo-Inositol. myo-Inositol 4-phosphate + H2O <=> myo-Inositol + Orthophosphate (R01186, EC 3.1.3.25). Catalysed by myo-inositol-1(or 4)-monophosphatase: CGK93_05375, CGK93_07475.
  Glycerone <=> Glycerone phosphate. Phosphoenolpyruvate + Glycerone <=> Pyruvate + Glycerone phosphate (R01012, EC 2.7.1.121). Catalysed by phosphoenolpyruvate---glycerone phosphotransferase subunit DhaK: CGK93_01065; phosphoenolpyruvate---glycerone phosphotransferase subunit DhaL: dhaL (CGK93_01070); phosphoenolpyruvate---glycerone phosphotransferase subunit DhaM: CGK93_01075.
  Agmatine <=> N-Carbamoylputrescine. Agmatine + H2O <=> N-Carbamoylputrescine + Ammonia (R01416, EC 3.5.3.12). Catalysed by agmatine deiminase: CGK93_20110.
  Putrescine <=> 4-Aminobutyraldehyde. Putrescine + Oxygen + H2O <=> 4-Aminobutyraldehyde + Ammonia + Hydrogen peroxide (R01151, EC 1.4.3.10). Catalysed by putrescine oxidase: CGK93_00220.
  N-Methylputrescine <=> 1-Methylpyrrolinium. N-Methylputrescine + Oxygen + H+ <=> 1-Methylpyrrolinium + Hydrogen peroxide + Ammonia (R04027, EC 1.4.3.21). Catalysed by primary-amine oxidase: CGK93_20330.
  3,4-Dihydroxymandelaldehyde <=> 3,4-Dihydroxyphenylethyleneglycol. 3,4-Dihydroxyphenylethyleneglycol + NAD+ <=> 3,4-Dihydroxymandelaldehyde + NADH + H+ (R04880, EC 1.1.1.1). Catalysed by alcohol dehydrogenase, propanol-preferring: CGK93_17405, CGK93_20310.
  Creatinine <=> N-Methylhydantoin. Creatinine + H2O <=> N-Methylhydantoin + Ammonia (R02922, EC 3.5.4.21). Catalysed by cytosine/creatinine deaminase: CGK93_05770.
  L-Glutamate 5-semialdehyde <=> L-Glutamate. L-Glutamate 5-semialdehyde + NAD+ + H2O <=> L-Glutamate + NADH + H+ (R00245, EC 1.2.1.88). Catalysed by RHH-type transcriptional regulator, proline utilization regulon repressor / proline dehydrogenase / delta 1-pyrroline-5-carboxylate dehydrogenase: CGK93_03500.
  Parapyruvate <=> Pyruvate. Parapyruvate <=> 2 Pyruvate (R00008, EC 4.1.3.17). Catalysed by 4-hydroxy-4-methyl-2-oxoglutarate aldolase: CGK93_21980.
  D-Galactose <=> D-Tagatose (R13545, EC 5.3.1.4). Catalysed by L-arabinose isomerase: CGK93_20760.
  UDP-L-arabinose <=> UDP-L-arabinofuranose (R09009, EC 5.4.99.9). Catalysed by UDP-galactopyranose mutase: glf.
  Arabinan <=> L-Arabinose. Arabinan + H2O <=> Arabinan + L-Arabinose (R01762, EC 3.2.1.55). Catalysed by alpha-L-arabinofuranosidase: CGK93_01245, CGK93_03620, CGK93_10840, CGK93_10865.
  Lactose <=> alpha-D-Glucose + D-Galactose. Lactose + H2O <=> alpha-D-Glucose + D-Galactose (R01678, EC 3.2.1.23). Catalysed by beta-galactosidase: CGK93_17240.
  Raffinose <=> Sucrose. Raffinose + H2O <=> D-Galactose + Sucrose (R01103, EC 3.2.1.22). Catalysed by alpha-galactosidase: CGK93_02310, CGK93_18895.
  Raffinose <=> Melibiose. Raffinose + H2O <=> Melibiose + D-Fructose (R02410, EC 3.2.1.26). Catalysed by beta-fructofuranosidase: CGK93_04910, CGK93_11655, CGK93_17690.
  Melibiose <=> D-Glucose. Melibiose + H2O <=> D-Galactose + D-Glucose (R01101, EC 3.2.1.22). Catalysed by alpha-galactosidase: CGK93_02310, CGK93_18895.
  Stachyose <=> D-Gal alpha 1->6D-Gal alpha 1->6D-Glucose. Stachyose + H2O <=> D-Gal alpha 1->6D-Gal alpha 1->6D-Glucose + D-Fructose (R03635, EC 3.2.1.26). Catalysed by beta-fructofuranosidase: CGK93_04910, CGK93_11655, CGK93_17690.
  D-Gal alpha 1->6D-Gal alpha 1->6D-Glucose <=> D-Galactose. D-Gal alpha 1->6D-Gal alpha 1->6D-Glucose + H2O <=> D-Galactose + Melibiose (R05549, EC 3.2.1.22). Catalysed by alpha-galactosidase: CGK93_02310, CGK93_18895.
  Raffinose <=> Stachyose. Stachyose + H2O <=> Raffinose + D-Galactose (R03634, EC 3.2.1.22). Catalysed by alpha-galactosidase: CGK93_02310, CGK93_18895.
  sn-Glycerol 3-phosphate <=> Glycerol. sn-Glycerol 3-phosphate + H2O <=> Glycerol + Orthophosphate (R00841, EC 3.1.3.21). Catalysed by glycerol-1-phosphatase: CGK93_08525.
  sn-Glycerol 3-phosphate <=> Glycerone phosphate. sn-Glycerol 3-phosphate + NAD+ <=> Glycerone phosphate + NADH + H+ (R00842, EC 1.1.1.94). Catalysed by glycerol-3-phosphate dehydrogenase (NAD(P)+): CGK93_14555.
  sn-Glycerol 3-phosphate <=> Glycerone phosphate. sn-Glycerol 3-phosphate + NADP+ <=> Glycerone phosphate + NADPH + H+ (R00844, EC 1.1.1.94). Catalysed by glycerol-3-phosphate dehydrogenase (NAD(P)+): CGK93_14555.
  sn-Glycerol 3-phosphate <=> Glycerol. ATP + Glycerol <=> ADP + sn-Glycerol 3-phosphate (R00847, EC 2.7.1.30). Catalysed by glycerol kinase: glpK (CGK93_13090).
  sn-Glycerol 3-phosphate <=> Glycerone phosphate. sn-Glycerol 3-phosphate + FAD <=> Glycerone phosphate + FADH2 (R00848, EC 1.1.5.3). Catalysed by glycerol-3-phosphate dehydrogenase: CGK93_13100, CGK93_16385.
  1,2-Diacyl-sn-glycerol <=> Phosphatidate. ATP + 1,2-Diacyl-sn-glycerol <=> ADP + Phosphatidate (R02240, EC 2.7.1.107). Catalysed by diacylglycerol kinase (ATP): CGK93_00700, CGK93_15695, CGK93_18010, CGK93_23075.
  1,2-Diacyl-sn-glycerol <=> 3-D-Glucosyl-1,2-diacylglycerol. UDP-glucose + 1,2-Diacyl-sn-glycerol <=> UDP + 3-D-Glucosyl-1,2-diacylglycerol (R02689, EC 2.4.1.315). Catalysed by processive 1,2-diacylglycerol beta-glucosyltransferase: CGK93_11555.
  3-D-Glucosyl-1,2-diacylglycerol <=> Diglucosyldiacylglycerol. 3-D-Glucosyl-1,2-diacylglycerol + UDP-glucose <=> Diglucosyldiacylglycerol + UDP (R04377, EC 2.4.1.315). Catalysed by processive 1,2-diacylglycerol beta-glucosyltransferase: CGK93_11555.
  1,2-Diacyl-sn-glycerol <=> 1,2-Diacyl-3-alpha-D-glucosyl-sn-glycerol. UDP-glucose + 1,2-Diacyl-sn-glycerol <=> UDP + 1,2-Diacyl-3-alpha-D-glucosyl-sn-glycerol (R10850, EC 2.4.1.337). Catalysed by 1,2-diacylglycerol 3-alpha-glucosyltransferase: CGK93_07760.
  N-Acetyl-D-glucosamine 6-phosphate <=> D-Glucosamine 6-phosphate. N-Acetyl-D-glucosamine 6-phosphate + H2O <=> D-Glucosamine 6-phosphate + Acetate (R02059, EC 3.5.1.25). Catalysed by N-acetylglucosamine-6-phosphate deacetylase: nagA (CGK93_15055).
  N-Acetyl-D-glucosamine 6-phosphate <=> N-Acetyl-D-mannosamine 6-phosphate (R02087, EC 5.1.3.9). Catalysed by N-acylglucosamine-6-phosphate 2-epimerase: CGK93_04305.
  N-Acetyl-D-glucosamine 6-phosphate <=> N-Acetylmuramic acid 6-phosphate. (R)-Lactate + N-Acetyl-D-glucosamine 6-phosphate <=> N-Acetylmuramic acid 6-phosphate + H2O (R08555, EC 4.2.1.126). Catalysed by N-acetylmuramic acid 6-phosphate etherase: murQ (CGK93_06320).
  Lactosylceramide <=> Globotriaosylceramide. H2O + Globotriaosylceramide <=> D-Galactose + Lactosylceramide (R05961, EC 3.2.1.22). Catalysed by alpha-galactosidase: CGK93_02310, CGK93_18895.
  Globotriaosylceramide <=> Globoside. H2O + Globoside <=> N-Acetyl-D-galactosamine + Globotriaosylceramide (R05963, EC 3.2.1.52). Catalysed by hexosaminidase: CGK93_04710.
  GM3 <=> GM2. GM2 + H2O <=> GM3 + N-Acetyl-D-galactosamine (R06004, EC 3.2.1.52). Catalysed by hexosaminidase: CGK93_04710.
  CDP-diacylglycerol <=> Phosphatidylglycerophosphate. CDP-diacylglycerol + sn-Glycerol 3-phosphate <=> CMP + Phosphatidylglycerophosphate (R01801, EC 2.7.8.5). Catalysed by CDP-diacylglycerol---glycerol-3-phosphate 3-phosphatidyltransferase: pgsA (CGK93_08195), CGK93_13370.
  CDP-diacylglycerol + Phosphatidylglycerol <=> Cardiolipin. Phosphatidylglycerol + CDP-diacylglycerol <=> Cardiolipin + CMP (R02030, EC 2.7.8.41). Catalysed by cardiolipin synthase (CMP-forming): CGK93_07750.
  Cardiolipin <=> Phosphatidylglycerol. 2 Phosphatidylglycerol <=> Cardiolipin + Glycerol (R07390, EC 2.7.8.-). Catalysed by cardiolipin synthase A/B: cls (CGK93_20455), cls (CGK93_22420).
  D-Glucose 6-phosphate <=> D-Glucose. ATP + D-Glucose <=> ADP + D-Glucose 6-phosphate (R00299, EC 2.7.1.2). Catalysed by glucokinase: CGK93_04310, CGK93_07605, CGK93_08720, CGK93_20230, CGK93_22140.
  D-Glucose 6-phosphate <=> D-Fructose 6-phosphate (R00771, EC 5.3.1.9). Catalysed by glucose-6-phosphate isomerase: CGK93_12220.
  D-Glucose 6-phosphate <=> 1D-myo-Inositol 3-phosphate (R07324, EC 5.5.1.4). Catalysed by myo-inositol-1-phosphate synthase: CGK93_16530.
  D-Ornithine <=> D-Arginine. D-Arginine + H2O <=> D-Ornithine + Urea (R02458, EC 3.5.3.10). Catalysed by guanidinobutyrase / D-arginase: speB (CGK93_05465).
  Lactosylceramide <=> Glucosylceramide. Lactosylceramide + H2O <=> Glucosylceramide + D-Galactose (R03355, EC 3.2.1.23). Catalysed by beta-galactosidase: CGK93_17240.
  Lactosylceramide sulfate <=> Gangliotriaosylceramide-II3 sulfate. Gangliotriaosylceramide-II3 sulfate + H2O <=> Lactosylceramide sulfate + N-Acetyl-D-galactosamine (R12963, EC 3.2.1.52). Catalysed by hexosaminidase: CGK93_04710.
  Glutathione <=> Cys-Gly. Glutathione + H2O <=> Cys-Gly + L-Glutamate (R00494, EC 3.4.19.13). Catalysed by gamma-glutamyltranspeptidase / glutathione hydrolase: ggt (CGK93_19545).
  Cys-Gly <=> Glycine + L-Cysteine. Cys-Gly + H2O <=> L-Cysteine + Glycine (R00899, EC 3.4.11.1, 3.4.11.2). Catalysed by leucyl aminopeptidase: CGK93_09040, CGK93_22445; aminopeptidase N: pepN (CGK93_12415), pepN (CGK93_13740).
  Glutathione <=> (5-L-Glutamyl)-L-amino acid. Glutathione + L-Amino acid <=> Cys-Gly + (5-L-Glutamyl)-L-amino acid (R01262, EC 2.3.2.2). Catalysed by gamma-glutamyltranspeptidase / glutathione hydrolase: ggt.
  R-S-Glutathione <=> R-S-Cysteinylglycine. R-S-Glutathione + H2O <=> R-S-Cysteinylglycine + L-Glutamate (R03916, EC 2.3.2.2). Catalysed by gamma-glutamyltranspeptidase / glutathione hydrolase: ggt.
